Reactions with no subsystem in Lactiplantibacillus plantarum (part 1 of 2)
Subsystem of Lactobacillus plantarum strain T10 (Tjmoutinho/Lactobacillus), a genome-scale metabolic model of Lactiplantibacillus plantarum. It holds 288 reactions and 248 genes.

1. N-Acyl-L-aspartate amidohydrolase (rxn00390_c), EC 3.5.1.15
   H2O + N-Acyl-L-aspartate ⇌ L-Aspartate + Carboxylic acid  (cytosol)
   Genes: 1590_._327_._peg_._820

2. aminopeptidase (rxn12637_c), EC 3.4.13.18
   H2O + gly-asp-L ⇌ Glycine + L-Aspartate  (cytosol)
   Genes: 1590_._327_._peg_._1067 or 1590_._327_._peg_._296

3. Gly-Phe aminopeptidase (rxn12846_c), EC 3.4.11.2
   H2O + Gly-Phe ⇌ Glycine + L-Phenylalanine  (cytosol)
   Genes: 1590_._327_._peg_._1067 or 1590_._327_._peg_._296

4. aminopeptidase (rxn12641_c), EC 3.4.13.18
   H2O + L-alanylglycine ⇌ Glycine + L-Alanine  (cytosol)
   Genes: 1590_._327_._peg_._1067 or 1590_._327_._peg_._296

5. Gly-Try aminopeptidase (rxn12847_c), EC 3.4.11.2
   H2O + Gly-Tyr ⇌ Glycine + L-Tyrosine  (cytosol)
   Genes: 1590_._327_._peg_._1067 or 1590_._327_._peg_._296

6. aminopeptidase (rxn12646_c), EC 3.4.13.18
   H2O + Gly-Gln ⇌ Glycine + L-Glutamine  (cytosol)
   Genes: 1590_._327_._peg_._1067 or 1590_._327_._peg_._296

7. Gly-Cys aminopeptidase (rxn12844_c), EC 3.4.11.2
   H2O + Gly-Cys ⇌ Glycine + L-Cysteine  (cytosol)
   Genes: 1590_._327_._peg_._1067 or 1590_._327_._peg_._296

8. methionyl aminopeptidase (rxn12634_c)
   H2O + gly-glu-L ⇌ L-Glutamate + Glycine  (cytosol)
   Genes: 1590_._327_._peg_._1067 or 1590_._327_._peg_._296

9. 10-Formyltetrahydrofolate:L-glutamate ligase (ADP-forming) (rxn01210_c), EC 6.3.2.12, 6.3.2.17
   ATP + L-Glutamate + 10-Formyltetrahydrofolate → ADP + Phosphate + H+ + 10-Formyl-THF-L-glutamate  (cytosol)
   Genes: (1590_._327_._peg_._1657 or 1590_._327_._peg_._2844) and (1590_._327_._peg_._1657 or 1590_._327_._peg_._2844)

10. methionyl aminopeptidase (rxn12640_c)
   H2O + ala-L-glu-L ⇌ L-Glutamate + L-Alanine  (cytosol)
   Genes: 1590_._327_._peg_._1067 or 1590_._327_._peg_._296

11. 4-Hydroxy-L-glutamate:2-oxoglutarate aminotransferase (rxn02339_c), EC 2.6.1.23
   2-Oxoglutarate + 4-Hydroxy-L-glutamate ⇌ L-Glutamate + 4-Hydroxy-2-oxoglutarate  (cytosol)
   Genes: 1590_._327_._peg_._170 or 1590_._327_._peg_._2034 or 1590_._327_._peg_._2036 or 1590_._327_._peg_._3150 or 1590_._327_._peg_._874 or 1590_._327_._peg_._875 or 1590_._327_._peg_._935

12. ATP:L-glutamate 1-phosphotransferase (rxn00181_c), EC 2.7.2.13
   ATP + L-Glutamate + H+ ⇌ ADP + L-Glutamyl 1-phosphate  (cytosol)
   Genes: 1590_._327_._peg_._1009

13. GramPositiveBiomass auto biomass (bio1)
   41.2914 ATP + 0.00793966 NAD + 0.00793966 NADP + 0.00793966 CoA + 0.00793966 FAD + 0.00793966 Pyridoxal phosphate + 0.00793966 S-Adenosyl-L-methionine + 0.261005 L-Glutamate + 0.00793966 Heme + 0.00793966 Mn2+ + 0.409331 Glycine + 0.00793966 Zn2+ + 0.267561 L-Alanine + 0.0424026 GTP + 0.323695 L-Lysine + 0.148326 L-Aspartate + 0.00793966 GSH + 0.00793966 Sulfate + 0.193398 L-Arginine + 0.0261242 CTP + 0.261005 L-Glutamine + 0.216753 L-Serine + 0.00793966 TPP + 0.00793966 Cu2+ + 0.113498 L-Methionine + 0.0282247 UTP + 0.00793966 Ca2+ + 0.0544956 L-Tryptophan + 0.176189 L-Phenylalanine + 41.257 H+ + 0.11104 L-Tyrosine + 0.056954 L-Cysteine + 0.00793966 Tetrahydrofolate + 0.00793966 Cl- + 0.34746 L-Leucine + 0.0150823 dATP + 0.00793966 Putrescine + 0.0819482 L-Histidine + 0.161028 L-Proline + 0.148326 L-Asparagine + 0.00793966 Co2+ + 0.307716 L-Valine + 0.186842 L-Threonine + 0.00793966 Calomide + 0.00793966 10-Formyltetrahydrofolate + 0.00793966 K+ + 0.00793966 Riboflavin + 0.0117928 dGTP + 0.00793966 Mg + 0.00793966 Spermidine + 0.270429 L-Isoleucine + 0.00793966 5-Methyltetrahydrofolate + 0.0117928 dCTP + 0.0150823 TTP + 0.00793966 Siroheme + 0.00180606 Bactoprenyl diphosphate + 0.00793966 Fe2+ + 0.00793966 fe3 + 0.00180606 tcam + 0.00793966 ACP + 0.00793966 2-Demethylmenaquinone 8 + 0.00793966 Menaquinone 8 + 0.00858713 phosphatidylethanolamine dioctadecanoyl + 0.00858713 Phosphatidylglycerol dioctadecanoyl + 0.00793966 Ubiquinone-8 + 0.00180606 Peptidoglycan polymer (n subunits) + 0.00180606 glycerol teichoic acid (n=45), linked, unsubstituted + 0.00180606 glycerol teichoic acid (n=45), linked, D-ala substituted + 0.00180606 glycerol teichoic acid (n=45), linked, glucose substituted + 0.00858713 Diisoheptadecanoylphosphatidylethanolamine + 0.00858713 Dianteisoheptadecanoylphosphatidylethanolamine + 0.00858713 Diisoheptadecanoylphosphatidylglycerol + 0.00858713 Dianteisoheptadecanoylphosphatidylglycerol + 0.00180606 Stearoyllipoteichoic acid (n=24), linked, unsubstituted + 0.00180606 Isoheptadecanoyllipoteichoic acid (n=24), linked, unsubstituted + 0.00180606 Anteisoheptadecanoyllipoteichoic acid (n=24), linked, unsubstituted + 0.00180606 Stearoyllipoteichoic acid (n=24), linked, glucose substituted + 0.00180606 Isoheptadecanoyllipoteichoic acid (n=24), linked, glucose substituted + 0.00180606 Anteisoheptadecanoyllipoteichoic acid (n=24), linked, glucose substituted + 0.00180606 Stearoyllipoteichoic acid (n=24), linked, N-acetyl-D-glucosamine + 0.00180606 Isoheptadecanoyllipoteichoic acid (n=24), linked, N-acetyl-D-glucosamine + 0.00180606 Anteisoheptadecanoyllipoteichoic acid (n=24), linked, N-acetyl-D-glucosamine + 0.00180606 Stearoyllipoteichoic acid (n=24), linked, D-alanine substituted + 0.00180606 Isoheptadecanoyllipoteichoic acid (n=24), linked, D-alanine substituted + 0.00180606 Anteisoheptadecanoyllipoteichoic acid (n=24), linked, D-alanine substituted + 0.00858713 Stearoylcardiolipin (B. subtilis) + 0.00858713 Isoheptadecanoylcardiolipin (B. subtilis) + 0.00858713 Anteisoheptadecanoylcardiolipin (B. subtilis) + Protein biosynthesis + DNA replication + RNA transcription → 45.354 H2O + 41.257 ADP + 41.2491 Phosphate + 0.184896 PPi + 0.00793966 Dimethylbenzimidazole + 0.00793966 Cobinamide + Biomass + 0.00793966 apo-ACP + 0.00722423 Peptidoglycan polymer (n-1 subunits)  (cytosol)

14. Teichoic acid (glucose substituted) export (rxn10195_c), EC 3.6.3.40
   Prenol-45n teichoic acid-glucose substituted + Peptidoglycan polymer (n-1 subunits) ⇌ H+ + Undecaprenylphosphate + glycerol teichoic acid (n=45), linked, glucose substituted  (cytosol)
   Genes: 1590_._327_._peg_._1149 and 1590_._327_._peg_._1150

15. Teichoic acid (unsubstituted) export (rxn10194_c), EC 3.6.3.40
   Prenol-45n teichoic acid + Peptidoglycan polymer (n-1 subunits) ⇌ H+ + Undecaprenylphosphate + glycerol teichoic acid (n=45), linked, unsubstituted  (cytosol)
   Genes: 1590_._327_._peg_._1149 and 1590_._327_._peg_._1150

16. Teichoic acid (D-alanine substituted) export (rxn10196_c), EC 3.6.3.40
   Prenol-45n teichoic acid-alanine substituted + Peptidoglycan polymer (n-1 subunits) ⇌ H+ + Undecaprenylphosphate + glycerol teichoic acid (n=45), linked, D-ala substituted  (cytosol)
   Genes: 1590_._327_._peg_._1149 and 1590_._327_._peg_._1150

17. Peptidoglycan subunit synthesis (rxn10199_c)
   Undecaprenyl-diphospho-N-acetylmuramoyl--N-acetylglucosamine-L-ala-D-glu-meso-2-6-diaminopimeloyl-D-ala-D-ala + Peptidoglycan polymer (n-1 subunits) ⇌ Bactoprenyl diphosphate + Peptidoglycan polymer (n subunits)  (cytosol)
   Genes: 1590_._327_._peg_._159 or 1590_._327_._peg_._2031

18. methionyl aminopeptidase (rxn12644_c)
   H2O + ala-L-Thr-L ⇌ L-Alanine + L-Threonine  (cytosol)
   Genes: 1590_._327_._peg_._1067 or 1590_._327_._peg_._296

19. aminopeptidase (rxn12639_c), EC 3.4.13.18
   H2O + Ala-Gln ⇌ L-Alanine + L-Glutamine  (cytosol)
   Genes: 1590_._327_._peg_._1067 or 1590_._327_._peg_._296

20. aminopeptidase (rxn12633_c), EC 3.4.13.18
   H2O + ala-L-asp-L ⇌ L-Alanine + L-Aspartate  (cytosol)
   Genes: 1590_._327_._peg_._1067 or 1590_._327_._peg_._296

21. aminopeptidase (rxn12642_c), EC 3.4.13.18
   H2O + Ala-His ⇌ L-Alanine + L-Histidine  (cytosol)
   Genes: 1590_._327_._peg_._1067 or 1590_._327_._peg_._296

22. methionyl aminopeptidase (rxn12636_c)
   H2O + H+ + met-L-ala-L ⇌ L-Alanine + L-Methionine  (cytosol)
   Genes: 1590_._327_._peg_._1067 or 1590_._327_._peg_._296

23. aminopeptidase (rxn12635_c), EC 3.4.13.18
   H2O + Gly-Met ⇌ Glycine + L-Methionine  (cytosol)
   Genes: 1590_._327_._peg_._1067 or 1590_._327_._peg_._296

24. Gly-Leu aminopeptidase (rxn12845_c), EC 3.4.11.2
   H2O + Gly-Leu ⇌ Glycine + L-Leucine  (cytosol)
   Genes: 1590_._327_._peg_._1067 or 1590_._327_._peg_._296

25. Glycodeoxycholate amidohydrolase (rxn03094_c), EC 3.5.1.24
   H2O + Glycodeoxycholate ⇌ Glycine + Deoxycholate  (cytosol)
   Genes: 1590_._327_._peg_._1347

26. methionyl aminopeptidase (rxn12645_c)
   H2O + gly-asn-L ⇌ Glycine + L-Asparagine  (cytosol)
   Genes: 1590_._327_._peg_._1067 or 1590_._327_._peg_._296

27. Taurodeoxycholate amidohydrolase (rxn03095_c), EC 3.5.1.24
   H2O + Taurodeoxycholate ⇌ Taurine + Deoxycholate  (cytosol)
   Genes: 1590_._327_._peg_._1347

28. L-Histidinol:NAD+ oxidoreductase (rxn00859_c), EC 1.1.1.23
   H2O + 2 NAD + L-Histidinol ⇌ 2 NADH + 3 H+ + L-Histidine  (cytosol)
   Genes: 1590_._327_._peg_._776

29. thiazole phosphate synthesis (rxn09310_c)
   ATP + L-Tyrosine + L-Cysteine + 1-deoxy-D-xylulose5-phosphate → H2O + CO2 + PPi + AMP + L-Alanine + 2 H+ + 4-Methyl-5--2-phosphoethyl-thiazole + 4-Hydroxy-benzylalcohol  (cytosol)
   Genes: 1590_._327_._peg_._1471

30. O-Succinyl-L-homoserine succinate-lyase (adding cysteine) (rxn01816_c), EC 2.5.1.48
   Succinate + H+ + Cystathionine ⇌ L-Cysteine + O-Succinyl-L-homoserine  (cytosol)
   Genes: 1590_._327_._peg_._835

31. O-Acylcarnitine acylhydrolase (rxn06062_c), EC 3.1.1.28
   H2O + O-Acylcarnitine ⇌ Carboxylic acid + H+ + Carnitine  (cytosol)
   Genes: 1590_._327_._peg_._1510

32. rxn07056 (rxn07056_c), EC 3.5.1.1, 3.5.1.12, 3.5.1.19
   H2O + Amide ⇌ NH3 + Carboxylic acid  (cytosol)
   Genes: 1590_._327_._peg_._2159 or 1590_._327_._peg_._2397 or 1590_._327_._peg_._670 or 1590_._327_._peg_._785

33. palmitoyl-lipoteichoic acid synthesis (n=24), linked, glucose substituted (rxn10298_c), EC 2.4.1.52
   24 UDP-glucose + Palmitoyllipoteichoic acid (n=24), linked, unsubstituted ⇌ 24 UDP + Palmitoyllipoteichoic acid (n=24), linked, glucose substituted  (cytosol)
   Genes: 1590_._327_._peg_._2247 or 1590_._327_._peg_._2248 or 1590_._327_._peg_._2249 or 1590_._327_._peg_._3035

34. [Acyl-carrier-protein] acetyltransferase (rxn05457_c)
   CoA + Myristoyl-ACP ⇌ Myristoyl-CoA + ACP  (cytosol)
   Genes: 1590_._327_._peg_._226

35. stearyl-ACP:[acyl-carrier-protein] transferase (rxn05459_c), EC 2.3.1.3
   CoA + H+ + Octodecanoyl-ACP ⇌ strcoa + ACP  (cytosol)
   Genes: 1590_._327_._peg_._226

36. 13-methyl-tetra-decanoyl-ACP:[acyl-carrier-protein] transferase (rxn05453_c), EC 2.3.1.0
   CoA + 2 H+ + 13-methyl-tetra-decanoyl-ACP ⇌ fa3coa + ACP  (cytosol)
   Genes: 1590_._327_._peg_._226

37. 2-methylbutanoyl-CoA:[acyl-carrier-protein] transferase (rxn05358_c), EC 2.3.1.0
   2-Methylbutyryl-CoA + ACP ⇌ CoA + H+ + 2-methylbutyryl-ACP  (cytosol)
   Genes: 1590_._327_._peg_._226

38. 4-methyl-3-oxo-hexanoyl-ACP:malonyl-[acyl-carrier-protein] C-acyltransferase (decarboxylating) (rxn05359_c), EC 2.3.1.0
   Malonyl-acyl-carrierprotein- + 2-methylbutyryl-ACP → CO2 + ACP + 4-methyl-3-oxo-hexanoyl-ACP  (cytosol)
   Genes: (1590_._327_._peg_._228 or 1590_._327_._peg_._2991) and 1590_._327_._peg_._224

39. 2-methylpropionyl-CoA:[acyl-carrier-protein] transferase (rxn05408_c), EC 2.3.1.0
   Isobutyryl-CoA + ACP ⇌ CoA + H+ + isobutyryl-ACP  (cytosol)
   Genes: 1590_._327_._peg_._226

40. 2-methylpropionyl-ACP:malonyl-[acyl-carrier-protein] C-acyltransferase (decarboxylating) (rxn05409_c), EC 2.3.1.0
   Malonyl-acyl-carrierprotein- + isobutyryl-ACP → CO2 + ACP + 4-methyl-3-oxo-pentanoyl-ACP  (cytosol)
   Genes: (1590_._327_._peg_._228 or 1590_._327_._peg_._2991) and 1590_._327_._peg_._224

41. 14-methyl-hexa-decanoyl-ACP:[acyl-carrier-protein] transferase (rxn05452_c), EC 2.3.1.0
   CoA + 2 H+ + 14-methyl-hexa-decanoyl-ACP ⇌ fa12coa + ACP  (cytosol)
   Genes: 1590_._327_._peg_._226

42. anteisoheptadecanoyl-glycerol-3-phosphate O-acyltransferase (rxn10206_c), EC 2.3.1.15
   Glycerol-3-phosphate + fa12coa → CoA + 1-anteisoheptadecanoyl-sn-glycerol 3-phosphate  (cytosol)

43. anteisoheptadecanoyl-1-acylglycerol-3-phosphate O-acyltransferase (rxn10215_c), EC 2.3.1.51
   fa12coa + 1-anteisoheptadecanoyl-sn-glycerol 3-phosphate → CoA + H+ + 1,2-dianteisoheptadecanoyl-sn-glycerol 3-phosphate  (cytosol)

44. anteisoheptadecanoyl-phosphatidate cytidylyltransferase (rxn10221_c), EC 2.7.7.41
   CTP + 1,2-dianteisoheptadecanoyl-sn-glycerol 3-phosphate ⇌ PPi + H+ + CDP-1,2-dianteisoheptadecanoylglycerol  (cytosol)
   Genes: 1590_._327_._peg_._1389

45. anteisoheptadecanoyl-CDPdiacylglycerol:sn-glycerol-3-phosphate 3-phosphatidyltransferase (rxn10260_c), EC 2.7.8.5
   Glycerol-3-phosphate + CDP-1,2-dianteisoheptadecanoylglycerol ⇌ CMP + Dianteisoheptadecanoylphosphatidylglycerophosphate  (cytosol)
   Genes: 1590_._327_._peg_._1641

46. anteisoheptadecanoyl-Phosphatidylglycerophosphate phosphohydrolase (rxn10266_c), EC 3.1.3.27
   H2O + Dianteisoheptadecanoylphosphatidylglycerophosphate → Phosphate + H+ + Dianteisoheptadecanoylphosphatidylglycerol  (cytosol)

47. anteisoheptadecanoyl-cardiolipin synthase (rxn10338_c)
   2 Dianteisoheptadecanoylphosphatidylglycerol → Glycerol + Anteisoheptadecanoylcardiolipin (B. subtilis)  (cytosol)

48. Glycerophosphodiester phosphodiesterase (Glycerophosphoglycerol) (rxn08669_c), EC 3.1.4.46
   H2O + Glycerophosphoglycerol ⇌ H+ + Glycerol-3-phosphate + Glycerol  (cytosol)
   Genes: 1590_._327_._peg_._1530 or 1590_._327_._peg_._2232 or 1590_._327_._peg_._794

49. isopentadecanoyl-CDPdiacylglycerol:sn-glycerol-3-phosphate 3-phosphatidyltransferase (rxn10262_c), EC 2.7.8.5
   Glycerol-3-phosphate + CDP-1,2-diisopentadecanoylglycerol ⇌ CMP + Diisopentadecanoylphosphatidylglycerophosphate  (cytosol)
   Genes: 1590_._327_._peg_._1641

50. anteisopentadecanoyl-CDPdiacylglycerol:sn-glycerol-3-phosphate 3-phosphatidyltransferase (rxn10263_c), EC 2.7.8.5
   Glycerol-3-phosphate + CDP-1,2-dianteisopentadecanoylglycerol ⇌ CMP + Dianteisopentadecanoylphosphatidylglycerophosphate  (cytosol)
   Genes: 1590_._327_._peg_._1641

51. Phosphatidylglycerol synthase (n-C16:0) (rxn09111_c), EC 2.7.8.5
   Glycerol-3-phosphate + CDP-1,2-dihexadecanoylglycerol ⇌ CMP + Phosphatidylglycerophosphate dihexadecanoyl  (cytosol)
   Genes: 1590_._327_._peg_._1641

52. Phosphatidylglycerol synthase (n-C18:1) (rxn09114_c), EC 2.7.8.5
   Glycerol-3-phosphate + CDP-1,2-dioctadec-11-enoylglycerol ⇌ CMP + Phosphatidylglycerophosphate dioctadec-11-enoyl  (cytosol)
   Genes: 1590_._327_._peg_._1641

53. isohexadecanoyl-CDPdiacylglycerol:sn-glycerol-3-phosphate 3-phosphatidyltransferase (rxn10264_c), EC 2.7.8.5
   Glycerol-3-phosphate + CDP-1,2-diisohexadecanoylglycerol ⇌ CMP + Diisohexadecanoylphosphatidylglycerophosphate  (cytosol)
   Genes: 1590_._327_._peg_._1641

54. Phosphatidylglycerol synthase (n-C18:0) (rxn09113_c), EC 2.7.8.5
   Glycerol-3-phosphate + CDP-1,2-dioctadecanoylglycerol ⇌ CMP + Phosphatidylglycerophosphate dioctadecanoyl  (cytosol)
   Genes: 1590_._327_._peg_._1641

55. Phosphatidylglycerol synthase (n-C14:1) (rxn09110_c), EC 2.7.8.5
   Glycerol-3-phosphate + CDP-1,2-ditetradec-7-enoylglycerol ⇌ CMP + Phosphatidylglycerophosphate ditetradec-7-enoyl  (cytosol)
   Genes: 1590_._327_._peg_._1641

56. Phosphatidylglycerol synthase (n-C14:0) (rxn09109_c), EC 2.7.8.5
   Glycerol-3-phosphate + CDP-1,2-ditetradecanoylglycerol ⇌ CMP + Phosphatidylglycerophosphate ditetradecanoyl  (cytosol)
   Genes: 1590_._327_._peg_._1641

57. isoheptadecanoyl-CDPdiacylglycerol:sn-glycerol-3-phosphate 3-phosphatidyltransferase (rxn10259_c), EC 2.7.8.5
   Glycerol-3-phosphate + CDP-1,2-diisoheptadecanoylglycerol ⇌ CMP + Diisoheptadecanoylphosphatidylglycerophosphate  (cytosol)
   Genes: 1590_._327_._peg_._1641

58. isoheptadecanoyl-Phosphatidylglycerophosphate phosphohydrolase (rxn10265_c), EC 3.1.3.27
   H2O + Diisoheptadecanoylphosphatidylglycerophosphate → Phosphate + H+ + Diisoheptadecanoylphosphatidylglycerol  (cytosol)

59. isoheptadecanoyl-cardiolipin synthase (rxn10337_c)
   2 Diisoheptadecanoylphosphatidylglycerol → Glycerol + Isoheptadecanoylcardiolipin (B. subtilis)  (cytosol)

60. isotetradecanoyl-CDPdiacylglycerol:sn-glycerol-3-phosphate 3-phosphatidyltransferase (rxn10261_c), EC 2.7.8.5
   Glycerol-3-phosphate + CDP-1,2-diisotetradecanoylglycerol ⇌ CMP + Diisotetradecanoylphosphatidylglycerophosphate  (cytosol)
   Genes: 1590_._327_._peg_._1641

61. Phosphatidylglycerol synthase (n-C12:0) (rxn09108_c), EC 2.7.8.5
   Glycerol-3-phosphate + CDP-1,2-didodecanoylglycerol ⇌ CMP + Phosphatidylglycerophosphate didodecanoyl  (cytosol)
   Genes: 1590_._327_._peg_._1641

62. Phosphatidylglycerol synthase (n-C16:1) (rxn09112_c), EC 2.7.8.5
   Glycerol-3-phosphate + CDP-1,2-dihexadec-9-enoylglycerol ⇌ CMP + Phosphatidylglycerophosphate dihexadec-9-enoyl  (cytosol)
   Genes: 1590_._327_._peg_._1641

63. Lysophospholipase L2 (2-acylglycerophosphotidate, n-C18:0) (rxn08822_c), EC 3.1.1.5
   2 H+ + Glycerol-3-phosphate + ocdca → H2O + 2-octadecanoyl-sn-glycerol 3-phosphate  (cytosol)

64. Phospholipase A1 (phosphatidate, n-C18:0) (periplasm) (rxn09128_c), EC 3.1.1.32
   H+ + ocdca + 2-octadecanoyl-sn-glycerol 3-phosphate → H2O + 1,2-dioctadecanoyl-sn-glycerol 3-phosphate  (cytosol)

65. CDP-diacylglycerol synthetase (n-C18:0) (rxn08311_c), EC 2.7.7.41
   CTP + 1,2-dioctadecanoyl-sn-glycerol 3-phosphate ⇌ PPi + H+ + CDP-1,2-dioctadecanoylglycerol  (cytosol)
   Genes: 1590_._327_._peg_._1389

66. Phosphatidate phosphatase (n-C18:0) (rxn09067_c), EC 3.1.3.4
   H2O + 1,2-dioctadecanoyl-sn-glycerol 3-phosphate → Phosphate + H+ + 1,2-Diacyl-sn-glycerol dioctadecanoyl  (cytosol)

67. stearoyl-UDP-glucosyltransferase (monoglucosyl) (rxn10282_c)
   UDP-glucose + 1,2-Diacyl-sn-glycerol dioctadecanoyl → UDP + Monoglucosyl-1,2 distearoylglycerol  (cytosol)

68. stearoyl-UDP-glucosyltransferase (diglucosyl) (rxn10273_c)
   UDP-glucose + Monoglucosyl-1,2 distearoylglycerol → UDP + Diglucosyl-1,2 distearoylglycerol  (cytosol)

69. stearoyl-lipoteichoic acid synthesis (n=24), linked, unsubstituted (rxn10291_c), EC 2.7.8.12
   24 CDPglycerol + Diglucosyl-1,2 distearoylglycerol → 24 CMP + 24 H+ + Stearoyllipoteichoic acid (n=24), linked, unsubstituted  (cytosol)

70. stearoyl-lipoteichoic acid synthesis (n=24), linked, glucose substituted (rxn10300_c), EC 2.4.1.52
   24 UDP-glucose + Stearoyllipoteichoic acid (n=24), linked, unsubstituted ⇌ 24 UDP + Stearoyllipoteichoic acid (n=24), linked, glucose substituted  (cytosol)
   Genes: 1590_._327_._peg_._2247 or 1590_._327_._peg_._2248 or 1590_._327_._peg_._2249 or 1590_._327_._peg_._3035

71. stearoyl-lipoteichoic acid synthesis (n=24), unlinked, D-alanine substituted (rxn10318_c)
   24 ATP + 24 D-Alanine + Stearoyllipoteichoic acid (n=24), linked, unsubstituted → 24 PPi + 24 AMP + 48 H+ + Stearoyllipoteichoic acid (n=24), linked, D-alanine substituted  (cytosol)
   Genes: 1590_._327_._peg_._1359

72. stearoyl-lipoteichoic acid synthesis (n=24), linked, N-acetylglucosamine substituted (rxn10309_c), EC 2.7.8.-
   24 UDP-N-acetylglucosamine + Stearoyllipoteichoic acid (n=24), linked, unsubstituted → 24 UDP + Stearoyllipoteichoic acid (n=24), linked, N-acetyl-D-glucosamine  (cytosol)

73. isoheptadecanoyl-glycerol-3-phosphate O-acyltransferase (rxn10205_c), EC 2.3.1.15
   Glycerol-3-phosphate + fa11coa → CoA + 1-isoheptadecanoyl-sn-glycerol 3-phosphate  (cytosol)

74. isoheptadecanoyl-1-acylglycerol-3-phosphate O-acyltransferase (rxn10214_c), EC 2.3.1.51
   fa11coa + 1-isoheptadecanoyl-sn-glycerol 3-phosphate → CoA + H+ + 1,2-diisoheptadecanoyl-sn-glycerol 3-phosphate  (cytosol)

75. isoheptadecanoyl-phosphatidate cytidylyltransferase (rxn10220_c), EC 2.7.7.41
   CTP + 1,2-diisoheptadecanoyl-sn-glycerol 3-phosphate ⇌ PPi + H+ + CDP-1,2-diisoheptadecanoylglycerol  (cytosol)
   Genes: 1590_._327_._peg_._1389

76. isoheptadecanoyl-CDPdiacylglycerol-serine O-phosphatidyltransferase (rxn10226_c), EC 2.7.8.8
   L-Serine + CDP-1,2-diisoheptadecanoylglycerol → CMP + 2 H+ + Diisoheptadecanoylphosphatidylserine  (cytosol)

77. isoheptadecanoyl-phosphatidylserine decarboxylase (rxn10232_c), EC 4.1.1.65
   2 H+ + Diisoheptadecanoylphosphatidylserine → CO2 + Diisoheptadecanoylphosphatidylethanolamine  (cytosol)

78. isoheptadecanoyl-Diacylglycerol kinase (rxn10253_c), EC 2.7.1.107
   ADP + 1,2-diisoheptadecanoyl-sn-glycerol 3-phosphate → ATP + 1,2-Diisoheptadecanoyl-sn-glycerol  (cytosol)

79. isoheptadecanoyl-UDP-glucosyltransferase (monoglucosyl) (rxn10283_c)
   UDP-glucose + 1,2-Diisoheptadecanoyl-sn-glycerol → UDP + Monoglucosyl-1,2 diisoheptadecanoylglycerol  (cytosol)

80. isoheptadecanoyl-UDP-glucosyltransferase (diglucosyl) (rxn10274_c)
   UDP-glucose + Monoglucosyl-1,2 diisoheptadecanoylglycerol → UDP + Diglucosyl-1,2 diisoheptadecanoylglycerol  (cytosol)

81. isoheptadecanoyl-lipoteichoic acid synthesis (n=24), linked, unsubstituted (rxn10292_c), EC 2.7.8.12
   24 CDPglycerol + Diglucosyl-1,2 diisoheptadecanoylglycerol → 24 CMP + 24 H+ + Isoheptadecanoyllipoteichoic acid (n=24), linked, unsubstituted  (cytosol)

82. isoheptadecanoyl-lipoteichoic acid synthesis (n=24), linked, glucose substituted (rxn10301_c), EC 2.4.1.52
   24 UDP-glucose + Isoheptadecanoyllipoteichoic acid (n=24), linked, unsubstituted ⇌ 24 UDP + Isoheptadecanoyllipoteichoic acid (n=24), linked, glucose substituted  (cytosol)
   Genes: 1590_._327_._peg_._2247 or 1590_._327_._peg_._2248 or 1590_._327_._peg_._2249 or 1590_._327_._peg_._3035

83. isoheptadecanoyl-lipoteichoic acid synthesis (n=24), unlinked, D-alanine substituted (rxn10319_c)
   24 ATP + 24 D-Alanine + Isoheptadecanoyllipoteichoic acid (n=24), linked, unsubstituted → 24 PPi + 24 AMP + 48 H+ + Isoheptadecanoyllipoteichoic acid (n=24), linked, D-alanine substituted  (cytosol)
   Genes: 1590_._327_._peg_._1359

84. isoheptadecanoyl-lipoteichoic acid synthesis (n=24), linked, N-acetylglucosamine substituted (rxn10310_c), EC 2.7.8.-
   24 UDP-N-acetylglucosamine + Isoheptadecanoyllipoteichoic acid (n=24), linked, unsubstituted → 24 UDP + Isoheptadecanoyllipoteichoic acid (n=24), linked, N-acetyl-D-glucosamine  (cytosol)

85. anteisoheptadecanoyl-CDPdiacylglycerol-serine O-phosphatidyltransferase (rxn10227_c), EC 2.7.8.8
   L-Serine + CDP-1,2-dianteisoheptadecanoylglycerol → CMP + 2 H+ + Dianteisoheptadecanoylphosphatidylserine  (cytosol)

86. anteisoheptadecanoyl-phosphatidylserine decarboxylase (rxn10233_c), EC 4.1.1.65
   2 H+ + Dianteisoheptadecanoylphosphatidylserine → CO2 + Dianteisoheptadecanoylphosphatidylethanolamine  (cytosol)

87. anteisoheptadecanoyl-Diacylglycerol kinase (rxn10254_c), EC 2.7.1.107
   ADP + 1,2-dianteisoheptadecanoyl-sn-glycerol 3-phosphate → ATP + 1,2-Dianteisoheptadecanoyl-sn-glycerol  (cytosol)

88. anteisoheptadecanoyl-UDP-glucosyltransferase (monoglucosyl) (rxn10284_c)
   UDP-glucose + 1,2-Dianteisoheptadecanoyl-sn-glycerol → UDP + Monoglucosyl-1,2 dianteisoheptadecanoylglycerol  (cytosol)

89. anteisoheptadecanoyl-UDP-glucosyltransferase (diglucosyl) (rxn10275_c)
   UDP-glucose + Monoglucosyl-1,2 dianteisoheptadecanoylglycerol → UDP + Diglucosyl-1,2 dianteisoheptadecanoylglycerol  (cytosol)

90. anteisoheptadecanoyl-lipoteichoic acid synthesis (n=24), linked, unsubstituted (rxn10293_c), EC 2.7.8.12
   24 CDPglycerol + Diglucosyl-1,2 dianteisoheptadecanoylglycerol → 24 CMP + 24 H+ + Anteisoheptadecanoyllipoteichoic acid (n=24), linked, unsubstituted  (cytosol)

91. anteisoheptadecanoyl-lipoteichoic acid synthesis (n=24), linked, glucose substituted (rxn10302_c), EC 2.4.1.52
   24 UDP-glucose + Anteisoheptadecanoyllipoteichoic acid (n=24), linked, unsubstituted ⇌ 24 UDP + Anteisoheptadecanoyllipoteichoic acid (n=24), linked, glucose substituted  (cytosol)
   Genes: 1590_._327_._peg_._2247 or 1590_._327_._peg_._2248 or 1590_._327_._peg_._2249 or 1590_._327_._peg_._3035

92. anteisoheptadecanoyl-lipoteichoic acid synthesis (n=24), unlinked, D-alanine substituted (rxn10320_c)
   24 ATP + 24 D-Alanine + Anteisoheptadecanoyllipoteichoic acid (n=24), linked, unsubstituted → 24 PPi + 24 AMP + 48 H+ + Anteisoheptadecanoyllipoteichoic acid (n=24), linked, D-alanine substituted  (cytosol)
   Genes: 1590_._327_._peg_._1359

93. anteisoheptadecanoyl-lipoteichoic acid synthesis (n=24), linked, N-acetylglucosamine substituted (rxn10311_c), EC 2.7.8.-
   24 UDP-N-acetylglucosamine + Anteisoheptadecanoyllipoteichoic acid (n=24), linked, unsubstituted → 24 UDP + Anteisoheptadecanoyllipoteichoic acid (n=24), linked, N-acetyl-D-glucosamine  (cytosol)

94. 12-methyl-tetra-decanoyl-ACP:[acyl-carrier-protein] transferase (rxn05451_c), EC 2.3.1.0
   CoA + 2 H+ + 12-methyl-tetra-decanoyl-ACP ⇌ fa4coa + ACP  (cytosol)
   Genes: 1590_._327_._peg_._226

95. 12-methyl-tridecanoyl-ACP:[acyl-carrier-protein] transferase (rxn05455_c), EC 2.3.1.0
   CoA + 2 H+ + 12-methyl-tridecanoyl-ACP ⇌ fa1coa + ACP  (cytosol)
   Genes: 1590_._327_._peg_._226

96. 15-methyl-hexa-decanoyl-ACP:[acyl-carrier-protein] transferase (rxn05454_c), EC 2.3.1.0
   CoA + 2 H+ + 15-methyl-hexa-decanoyl-ACP ⇌ fa11coa + ACP  (cytosol)
   Genes: 1590_._327_._peg_._226

97. 14-methyl-pentadecanoyl-ACP:[acyl-carrier-protein] transferase (rxn05456_c), EC 2.3.1.0
   CoA + 2 H+ + 14-methyl-pentadecanoyl-ACP ⇌ fa6coa + ACP  (cytosol)
   Genes: 1590_._327_._peg_._226

98. 3-methylbutanoyl-CoA:[acyl-carrier-protein] transferase (rxn05383_c), EC 2.3.1.0
   Isovaleryl-CoA + ACP ⇌ CoA + H+ + isovaleryl-ACP  (cytosol)
   Genes: 1590_._327_._peg_._226

99. 3-methylbutanoyl-ACP:malonyl-[acyl-carrier-protein] C-acyltransferase (decarboxylating) (rxn05384_c), EC 2.3.1.0
   Malonyl-acyl-carrierprotein- + isovaleryl-ACP → CO2 + ACP + 5-methyl-3-oxo-hexanoyl-ACP  (cytosol)
   Genes: (1590_._327_._peg_._228 or 1590_._327_._peg_._2991) and 1590_._327_._peg_._224

100. 5-methyl-3-oxo-hexanoyl-ACP:NADP+ oxidoreductase (rxn05385_c), EC 1.1.1.0
   NADPH + H+ + 5-methyl-3-oxo-hexanoyl-ACP → NADP + 5-methyl-3-hydroxy-hexanoyl-ACP  (cytosol)

101. 5-methyl-3-hydroxy-hexanoyl-ACP hydro-lyase (rxn05386_c), EC 4.2.1.0
   5-methyl-3-hydroxy-hexanoyl-ACP → H2O + 5-methyl-trans-hex-2-enoyl-ACP  (cytosol)

102. 5-methyl-trans-hex-2-enoyl-ACP:NAD+ oxidoreductase (A-specific) (rxn05439_c), EC 1.3.1.0
   NADH + H+ + 5-methyl-trans-hex-2-enoyl-ACP → NAD + 5-methyl-hexanoyl-ACP  (cytosol)
   Genes: 1590_._327_._peg_._218

103. 5-methyl-hexanoyl-ACP:malonyl-[acyl-carrier-protein] C-acyltransferase (decarboxylating) (rxn05388_c), EC 2.3.1.0
   Malonyl-acyl-carrierprotein- + 5-methyl-hexanoyl-ACP → CO2 + ACP + 7-methyl-3-oxo-octanoyl-ACP  (cytosol)
   Genes: (1590_._327_._peg_._228 or 1590_._327_._peg_._2991) and 1590_._327_._peg_._224

104. 7-methyl-3-oxo-octanoyl-ACP:NADP+ oxidoreductase (rxn05389_c), EC 1.1.1.0
   NADPH + H+ + 7-methyl-3-oxo-octanoyl-ACP → NADP + 7-methyl-3-hydroxy-octanoyl-ACP  (cytosol)

105. 7-methyl-3-hydroxy-octanoyl-ACP hydro-lyase (rxn05390_c), EC 4.2.1.0
   7-methyl-3-hydroxy-octanoyl-ACP → H2O + 7-methyl-trans-oct-2-enoyl-ACP  (cytosol)

106. 7-methyl-trans-oct-2-enoyl-ACP:NAD+ oxidoreductase (A-specific) (rxn05440_c), EC 1.3.1.0
   NADH + H+ + 7-methyl-trans-oct-2-enoyl-ACP → NAD + 7-methyl-octanoyl-ACP  (cytosol)
   Genes: 1590_._327_._peg_._218

107. 7-methyl-octanoyl-ACP:malonyl-[acyl-carrier-protein] C-acyltransferase (decarboxylating) (rxn05392_c), EC 2.3.1.0
   Malonyl-acyl-carrierprotein- + 7-methyl-octanoyl-ACP → CO2 + ACP + 9-methyl-3-oxo-decanoyl-ACP  (cytosol)
   Genes: (1590_._327_._peg_._228 or 1590_._327_._peg_._2991) and 1590_._327_._peg_._224

108. 9-methyl-3-oxo-decanoyl-ACP:NADP+ oxidoreductase (rxn05393_c), EC 1.1.1.0
   NADPH + H+ + 9-methyl-3-oxo-decanoyl-ACP → NADP + 9-methyl-3-hydroxy-decanoyl-ACP  (cytosol)

109. 9-methyl-3-hydroxy-decanoyl-ACP hydro-lyase (rxn05394_c), EC 4.2.1.0
   9-methyl-3-hydroxy-decanoyl-ACP → H2O + 9-methyl-trans-dec-2-enoyl-ACP  (cytosol)

110. 9-methyl-trans-dec-2-enoyl-ACP:NAD+ oxidoreductase (A-specific) (rxn05441_c), EC 1.3.1.0
   NADH + H+ + 9-methyl-trans-dec-2-enoyl-ACP → NAD + 9-methyl-decanoyl-ACP  (cytosol)
   Genes: 1590_._327_._peg_._218

111. 9-methyl-decanoyl-ACP:malonyl-[acyl-carrier-protein] C-acyltransferase (decarboxylating) (rxn05396_c), EC 2.3.1.0
   Malonyl-acyl-carrierprotein- + 9-methyl-decanoyl-ACP → CO2 + ACP + 11-methyl-3-oxo-dodecanoyl-ACP  (cytosol)
   Genes: (1590_._327_._peg_._228 or 1590_._327_._peg_._2991) and 1590_._327_._peg_._224

112. 11-methyl-3-oxo-dodecanoyl-ACP:NADP+ oxidoreductase (rxn05397_c), EC 1.1.1.0
   NADPH + H+ + 11-methyl-3-oxo-dodecanoyl-ACP → NADP + 11-methyl-3-hydroxy-dodecanoyl-ACP  (cytosol)

113. 11-methyl-3-hydroxy-dodecanoyl-ACP hydro-lyase (rxn05398_c), EC 4.2.1.0
   11-methyl-3-hydroxy-dodecanoyl-ACP → H2O + 11-methyl-trans-dodec-2-enoyl-ACP  (cytosol)

114. 11-methyl-trans-dodec-2-enoyl-ACP:NAD+ oxidoreductase (A-specific) (rxn05442_c), EC 1.3.1.0
   NADH + H+ + 11-methyl-trans-dodec-2-enoyl-ACP → NAD + 11-methyl-dodecanoyl-ACP  (cytosol)
   Genes: 1590_._327_._peg_._218

115. 11-methyl-dodecanoyl-ACP:malonyl-[acyl-carrier-protein] C-acyltransferase (decarboxylating) (rxn05400_c), EC 2.3.1.0
   Malonyl-acyl-carrierprotein- + 11-methyl-dodecanoyl-ACP → CO2 + ACP + 13-methyl-3-oxo-tetra-decanoyl-ACP  (cytosol)
   Genes: (1590_._327_._peg_._228 or 1590_._327_._peg_._2991) and 1590_._327_._peg_._224

116. 13-methyl-3-oxo-tetra-decanoyl-ACP:NADP+ oxidoreductase (rxn05401_c), EC 1.1.1.0
   NADPH + H+ + 13-methyl-3-oxo-tetra-decanoyl-ACP → NADP + 13-methyl-3-hydroxy-tetra-decanoyl-ACP  (cytosol)

117. 13-methyl-3-hydroxy-tetra-decanoyl-ACP hydro-lyase (rxn05402_c), EC 4.2.1.0
   13-methyl-3-hydroxy-tetra-decanoyl-ACP → H2O + 13-methyl-trans-tetra-dec-2-enoyl-ACP  (cytosol)

118. 13-methyl-trans-tetra-dec-2-enoyl-ACP:NAD+ oxidoreductase (A-specific) (rxn05443_c), EC 1.3.1.0
   NADH + H+ + 13-methyl-trans-tetra-dec-2-enoyl-ACP → NAD + 13-methyl-tetra-decanoyl-ACP  (cytosol)
   Genes: 1590_._327_._peg_._218

119. 13-methyl-tetra-decanoyl-ACP:malonyl-[acyl-carrier-protein] C-acyltransferase (decarboxylating) (rxn05404_c), EC 2.3.1.0
   Malonyl-acyl-carrierprotein- + 13-methyl-tetra-decanoyl-ACP → CO2 + ACP + 15-methyl-3-oxo-hexa-decanoyl-ACP  (cytosol)
   Genes: (1590_._327_._peg_._228 or 1590_._327_._peg_._2991) and 1590_._327_._peg_._224

120. 15-methyl-3-oxo-hexa-decanoyl-ACP:NADP+ oxidoreductase (rxn05405_c), EC 1.1.1.0
   NADPH + H+ + 15-methyl-3-oxo-hexa-decanoyl-ACP → NADP + 15-methyl-3-hydroxy-hexa-decanoyl-ACP  (cytosol)

121. 15-methyl-3-hydroxy-hexa-decanoyl-ACP hydro-lyase (rxn05406_c), EC 4.2.1.0
   15-methyl-3-hydroxy-hexa-decanoyl-ACP → H2O + 15-methyl-trans-hexa-dec-2-enoyl-ACP  (cytosol)

122. 15-methyl-trans-hexa-dec-2-enoyl-ACP:NAD+ oxidoreductase (A-specific) (rxn05444_c), EC 1.3.1.0
   NADH + H+ + 15-methyl-trans-hexa-dec-2-enoyl-ACP → NAD + 15-methyl-hexa-decanoyl-ACP  (cytosol)
   Genes: 1590_._327_._peg_._218

123. 4-methyl-3-oxo-hexanoyl-ACP:NADP+ oxidoreductase (rxn05360_c), EC 1.1.1.0
   NADPH + H+ + 4-methyl-3-oxo-hexanoyl-ACP → NADP + 4-methyl-3-hydroxy-hexanoyl-ACP  (cytosol)

124. 4-methyl-3-hydroxy-hexanoyl-ACP hydro-lyase (rxn05361_c), EC 4.2.1.0
   4-methyl-3-hydroxy-hexanoyl-ACP → H2O + 4-methyl-trans-hex-2-enoyl-ACP  (cytosol)

125. 4-methyl-trans-hex-2-enoyl-ACP:NAD+ oxidoreductase (A-specific) (rxn05433_c), EC 1.3.1.0
   NADH + H+ + 4-methyl-trans-hex-2-enoyl-ACP → NAD + 4-methyl-hexanoyl-ACP  (cytosol)
   Genes: 1590_._327_._peg_._218

126. 4-methyl-hexanoyl-ACP:malonyl-[acyl-carrier-protein] C-acyltransferase (decarboxylating) (rxn05363_c), EC 2.3.1.0
   Malonyl-acyl-carrierprotein- + 4-methyl-hexanoyl-ACP → CO2 + ACP + 6-methyl-3-oxo-octanoyl-ACP  (cytosol)
   Genes: (1590_._327_._peg_._228 or 1590_._327_._peg_._2991) and 1590_._327_._peg_._224

127. 6-methyl-3-oxo-octanoyl-ACP:NADP+ oxidoreductase (rxn05364_c), EC 1.1.1.0
   NADPH + H+ + 6-methyl-3-oxo-octanoyl-ACP → NADP + 6-methyl-3-hydroxy-octanoyl-ACP  (cytosol)

128. 6-methyl-3-hydroxy-octanoyl-ACP hydro-lyase (rxn05365_c), EC 4.2.1.0
   6-methyl-3-hydroxy-octanoyl-ACP → H2O + 6-methyl-trans-oct-2-enoyl-ACP  (cytosol)

129. 6-methyl-trans-oct-2-enoyl-ACP:NAD+ oxidoreductase (A-specific) (rxn05434_c), EC 1.3.1.0
   NADH + H+ + 6-methyl-trans-oct-2-enoyl-ACP → NAD + 6-methyl-octanoyl-ACP  (cytosol)
   Genes: 1590_._327_._peg_._218

130. 6-methyl-octanoyl-ACP:malonyl-[acyl-carrier-protein] C-acyltransferase (decarboxylating) (rxn05367_c), EC 2.3.1.0
   Malonyl-acyl-carrierprotein- + 6-methyl-octanoyl-ACP → CO2 + ACP + 8-methyl-3-oxo-decanoyl-ACP  (cytosol)
   Genes: (1590_._327_._peg_._228 or 1590_._327_._peg_._2991) and 1590_._327_._peg_._224

131. 8-methyl-3-oxo-decanoyl-ACP:NADP+ oxidoreductase (rxn05368_c), EC 1.1.1.0
   NADPH + H+ + 8-methyl-3-oxo-decanoyl-ACP → NADP + 8-methyl-3-hydroxy-decanoyl-ACP  (cytosol)

132. 8-methyl-3-hydroxy-decanoyl-ACP hydro-lyase (rxn05369_c), EC 4.2.1.0
   8-methyl-3-hydroxy-decanoyl-ACP → H2O + 8-methyl-trans-dec-2-enoyl-ACP  (cytosol)

133. 8-methyl-trans-dec-2-enoyl-ACP:NAD+ oxidoreductase (A-specific) (rxn05435_c), EC 1.3.1.0
   NADH + H+ + 8-methyl-trans-dec-2-enoyl-ACP → NAD + 8-methyl-decanoyl-ACP  (cytosol)
   Genes: 1590_._327_._peg_._218

134. 8-methyl-decanoyl-ACP:malonyl-[acyl-carrier-protein] C-acyltransferase (decarboxylating) (rxn05371_c), EC 2.3.1.0
   Malonyl-acyl-carrierprotein- + 8-methyl-decanoyl-ACP → CO2 + ACP + 10-methyl-3-oxo-dodecanoyl-ACP  (cytosol)
   Genes: (1590_._327_._peg_._228 or 1590_._327_._peg_._2991) and 1590_._327_._peg_._224

135. 10-methyl-3-oxo-dodecanoyl-ACP:NADP+ oxidoreductase (rxn05372_c), EC 1.1.1.0
   NADPH + H+ + 10-methyl-3-oxo-dodecanoyl-ACP → NADP + 10-methyl-3-hydroxy-dodecanoyl-ACP  (cytosol)

136. 10-methyl-3-hydroxy-dodecanoyl-ACP hydro-lyase (rxn05373_c), EC 4.2.1.0
   10-methyl-3-hydroxy-dodecanoyl-ACP → H2O + 10-methyl-trans-dodec-2-enoyl-ACP  (cytosol)

137. 10-methyl-trans-dodec-2-enoyl-ACP:NAD+ oxidoreductase (A-specific) (rxn05436_c), EC 1.3.1.0
   NADH + H+ + 10-methyl-trans-dodec-2-enoyl-ACP → NAD + 10-methyl-dodecanoyl-ACP  (cytosol)
   Genes: 1590_._327_._peg_._218

138. 10-methyl-dodecanoyl-ACP:malonyl-[acyl-carrier-protein] C-acyltransferase (decarboxylating) (rxn05375_c), EC 2.3.1.0
   Malonyl-acyl-carrierprotein- + 10-methyl-dodecanoyl-ACP → CO2 + ACP + 12-methyl-3-oxo-tetra-decanoyl-ACP  (cytosol)
   Genes: (1590_._327_._peg_._228 or 1590_._327_._peg_._2991) and 1590_._327_._peg_._224

139. 12-methyl-3-oxo-tetra-decanoyl-ACP:NADP+ oxidoreductase (rxn05376_c), EC 1.1.1.0
   NADPH + H+ + 12-methyl-3-oxo-tetra-decanoyl-ACP → NADP + 12-methyl-3-hydroxy-tetra-decanoyl-ACP  (cytosol)

140. 12-methyl-3-hydroxy-tetra-decanoyl-ACP hydro-lyase (rxn05377_c), EC 4.2.1.0
   12-methyl-3-hydroxy-tetra-decanoyl-ACP → H2O + 12-methyl-trans-tetra-dec-2-enoyl-ACP  (cytosol)

141. 12-methyl-trans-tetra-dec-2-enoyl-ACP:NAD+ oxidoreductase (A-specific) (rxn05437_c), EC 1.3.1.0
   NADH + H+ + 12-methyl-trans-tetra-dec-2-enoyl-ACP → NAD + 12-methyl-tetra-decanoyl-ACP  (cytosol)
   Genes: 1590_._327_._peg_._218

142. 12-methyl-tetra-decanoyl-ACP:malonyl-[acyl-carrier-protein] C-acyltransferase (decarboxylating) (rxn05379_c), EC 2.3.1.0
   Malonyl-acyl-carrierprotein- + 12-methyl-tetra-decanoyl-ACP → CO2 + ACP + 14-methyl-3-oxo-hexa-decanoyl-ACP  (cytosol)
   Genes: (1590_._327_._peg_._228 or 1590_._327_._peg_._2991) and 1590_._327_._peg_._224